Glycerophospholipid metabolism in an organism or community that the file does not name
Subsystem of bin1.mdl (vicru93/Community-scale-metabolic-modelling-in-AD), a genome-scale metabolic model of an organism or community that the file does not name. It holds 22 reactions and 16 genes.
The model file names no subsystems; reactions are grouped by the subsystem or pathway that their identifiers have in BiGG, VMH, KEGG or MetaCyc, so a group may be only a fragment of its pathway.

1. Phosphatidylserine syntase (n-C14:0), EC 2.7.8.8
   L-Serine + CDP-1,2-ditetradecanoylglycerol => CMP + 2 H+ + phosphatidylserine ditetradecanoyl  (cytosol)
   Genes: bin1.fa_assembly.RAST.CDS.1145

2. Phosphatidylserine decarboxylase (n-C14:0), EC 4.1.1.65
   2 H+ + phosphatidylserine ditetradecanoyl => CO2 + phosphatidylethanolamine ditetradecanoyl  (cytosol)
   Genes: bin1.fa_assembly.RAST.CDS.1146

3. Phosphatidylserine syntase (n-C16:1), EC 2.7.8.8
   L-Serine + CDP-1,2-dihexadec-9-enoylglycerol => CMP + 2 H+ + phosphatidylserine dihexadec-9-enoyl  (cytosol)
   Genes: bin1.fa_assembly.RAST.CDS.1145

4. Phosphatidylserine decarboxylase (n-C16:1), EC 4.1.1.65
   2 H+ + phosphatidylserine dihexadec-9-enoyl => CO2 + phosphatidylethanolamine dihexadec-9enoyl  (cytosol)
   Genes: bin1.fa_assembly.RAST.CDS.1146

5. Phosphatidylserine syntase (n-C18:0), EC 2.7.8.8
   L-Serine + CDP-1,2-dioctadecanoylglycerol => CMP + 2 H+ + phosphatidylserine dioctadecanoyl  (cytosol)
   Genes: bin1.fa_assembly.RAST.CDS.1145

6. Phosphatidylserine decarboxylase (n-C18:0), EC 4.1.1.65
   2 H+ + phosphatidylserine dioctadecanoyl => CO2 + phosphatidylethanolamine dioctadecanoyl  (cytosol)
   Genes: bin1.fa_assembly.RAST.CDS.1146

7. Phosphatidylserine syntase (n-C12:0), EC 2.7.8.8
   L-Serine + CDP-1,2-didodecanoylglycerol => CMP + 2 H+ + phosphatidylserine didodecanoyl  (cytosol)
   Genes: bin1.fa_assembly.RAST.CDS.1145

8. Phosphatidylserine decarboxylase (n-C12:0), EC 4.1.1.65
   2 H+ + phosphatidylserine didodecanoyl => CO2 + phosphatidylethanolamine didodecanoyl  (cytosol)
   Genes: bin1.fa_assembly.RAST.CDS.1146

9. Phosphatidylserine syntase (n-C18:1), EC 2.7.8.8
   L-Serine + CDP-1,2-dioctadec-11-enoylglycerol => CMP + 2 H+ + phosphatidylserine dioctadec-11-enoyl  (cytosol)
   Genes: bin1.fa_assembly.RAST.CDS.1145

10. Phosphatidylserine decarboxylase (n-C18:1), EC 4.1.1.65
   2 H+ + phosphatidylserine dioctadec-11-enoyl => CO2 + phosphatidylethanolamine dioctadec-11-enoyl  (cytosol)
   Genes: bin1.fa_assembly.RAST.CDS.1146

11. Phosphatidylserine syntase (n-C14:1), EC 2.7.8.8
   L-Serine + CDP-1,2-ditetradec-7-enoylglycerol => CMP + 2 H+ + phosphatidylserine ditetradec-7-enoyl  (cytosol)
   Genes: bin1.fa_assembly.RAST.CDS.1145

12. Phosphatidylserine decarboxylase (n-C14:1), EC 4.1.1.65
   2 H+ + phosphatidylserine ditetradec-7-enoyl => CO2 + phosphatidylethanolamine ditetradec-7-enoyl  (cytosol)
   Genes: bin1.fa_assembly.RAST.CDS.1146

13. Phosphatidylserine syntase (n-C16:0), EC 2.7.8.8
   L-Serine + CDP-1,2-dihexadecanoylglycerol => CMP + 2 H+ + phosphatidylserine dihexadecanoyl  (cytosol)
   Genes: bin1.fa_assembly.RAST.CDS.1145

14. Phosphatidylserine decarboxylase (n-C16:0), EC 4.1.1.65
   2 H+ + phosphatidylserine dihexadecanoyl => CO2 + phosphatidylethanolamine dihexadecanoyl  (cytosol)
   Genes: bin1.fa_assembly.RAST.CDS.1146

15. CTP:2,3-bis-O-(geranylgeranyl)-sn-glycerol-1-phosphatecytidylyltransferase, EC 2.7.7.67
   CTP + 2,3-Bis-O-(geranylgeranyl)glycerol 1-phosphate <=> PPi + CDP-2,3-bis-O-(geranylgeranyl)-sn-glycerol  (cytosol)
   Genes: bin1.fa_assembly.RAST.CDS.187_mRNA and bin1.fa_assembly.RAST.CDS.187

16. CDP-2,3-bis-O-(geranylgeranyl)-sn-glycerol:L-serine 2,3-bis-O-(geranylgeranyl)-sn-glycerol phosphotransferase, EC 2.7.8.38
   L-Serine + CDP-2,3-bis-O-(geranylgeranyl)-sn-glycerol => CMP + H+ + (2S,8S,12E,16E,20E)-2-azaniumyl-13,17,21,25-tetramethyl-5-oxido-8-{[(2E,6E,10E)-3,7,11,15-tetramethylhexadeca-2,6,10,14-tetraen-1-yl]oxy}-4,6,10-trioxa-5-phosphahexacosa-12,16,20,24-tetraen-1-oate 5-oxide  (cytosol)

17. sn-Glycerol-1-phosphate:NADP 2-oxidoreductase, EC 1.1.1.261
   NADP + DL-Glyceryl 1-phosphate <=> NADPH + H+ + Glycerone-phosphate  (cytosol)
   Genes: bin1.fa_assembly.RAST.CDS.1713_mRNA and bin1.fa_assembly.RAST.CDS.1713

18. sn-Glycerol-3-phosphate:NADP+ 2-oxidoreductase, EC 1.1.1.94
   NADP + Glycerol-3-phosphate <=> NADPH + H+ + Glycerone-phosphate  (cytosol)
   Genes: bin1.fa_assembly.RAST.CDS.860 and bin1.fa_assembly.RAST.CDS.860_mRNA and bin1.fa_assembly.RAST.CDS.2009 and bin1.fa_assembly.RAST.CDS.2009_mRNA

19. sn-Glycerol-3-phosphate:NAD+ 2-oxidoreductase, EC 1.1.1.8, 1.1.1.94
   NAD + Glycerol-3-phosphate <=> NADH + H+ + Glycerone-phosphate  (cytosol)
   Genes: bin1.fa_assembly.RAST.CDS.860 and bin1.fa_assembly.RAST.CDS.860_mRNA and bin1.fa_assembly.RAST.CDS.2009 and bin1.fa_assembly.RAST.CDS.2009_mRNA

20. sn-Glycerol-3-phosphate:(acceptor) 2-oxidoreductase, EC 1.1.99.5, 1.1.5.3
   Glycerone-phosphate + FADH2 => FAD + H+ + Glycerol-3-phosphate  (cytosol)

21. 2,3-bis-(O-phytany)l-sn-glycerol 1-phosphate:NAD+ oxidoreductase, EC 1.3.1.101
   8 NADH + 8 H+ + 2,3-Bis-O-(geranylgeranyl)glycerol 1-phosphate => 8 NAD + (2S)-2,3-bis{[(3R,7R,11R)-3,7,11,15-tetramethylhexadecyl]oxy}propyl phosphate  (cytosol)
   Genes: bin1.fa_assembly.RAST.CDS.550 and bin1.fa_assembly.RAST.CDS.1823 and bin1.fa_assembly.RAST.CDS.1208 and bin1.fa_assembly.RAST.CDS.1823_mRNA and bin1.fa_assembly.RAST.CDS.1208_mRNA and bin1.fa_assembly.RAST.CDS.550_mRNA

22. 2,3-bis-(O-phytany)l-sn-glycerol 1-phosphate:NADP+ oxidoreductase
   8 NADPH + 8 H+ + 2,3-Bis-O-(geranylgeranyl)glycerol 1-phosphate => 8 NADP + (2S)-2,3-bis{[(3R,7R,11R)-3,7,11,15-tetramethylhexadecyl]oxy}propyl phosphate  (cytosol)
   Genes: bin1.fa_assembly.RAST.CDS.550 and bin1.fa_assembly.RAST.CDS.1823 and bin1.fa_assembly.RAST.CDS.1208 and bin1.fa_assembly.RAST.CDS.1823_mRNA and bin1.fa_assembly.RAST.CDS.1208_mRNA and bin1.fa_assembly.RAST.CDS.550_mRNA